Cardiolipin Biosynthesis CL(12:0/i-16:0/17:0/i-24:0) (SMP0194175)

Organism: Homo sapiens
Category: Metabolite Pathway / Metabolic

Description:
Cardiolipin (CL) is an important component of the inner mitochondrial membrane where it constitutes about 20% of the total lipid composition. It is essential for the optimal function of numerous enzymes that are involved in mitochondrial energy metabolism (Wikipedia). Cardiolipin biosynthesis occurs mainly in the mitochondria, but there also exists an alternative synthesis route for CDP-diacylglycerol that takes place in the endoplasmic reticulum. This second route may supplement this pathway. All membrane-localized enzymes are coloured dark green in the image. First, dihydroxyacetone phosphate (or glycerone phosphate) from glycolysis is used by the cytosolic enzyme glycerol-3-phosphate dehydrogenase [NAD(+)] to synthesize sn-glycerol 3-phosphate. Second, the mitochondrial outer membrane enzyme glycerol-3-phosphate acyltransferase esterifies an acyl-group to the sn-1 position of sn-glycerol 3-phosphate to form 1-acyl-sn-glycerol 3-phosphate (lysophosphatidic acid or LPA). Third, the enzyme 1-acyl-sn-glycerol-3-phosphate acyltransferase converts LPA into phosphatidic acid (PA or 1,2-diacyl-sn-glycerol 3-phosphate) by esterifying an acyl-group to the sn-2 position of the glycerol backbone. PA is then transferred to the inner mitochondrial membrane to continue cardiolipin synthesis. Fourth, magnesium-dependent phosphatidate cytidylyltransferase catalyzes the conversion of PA into CDP-diacylglycerol. Fifth, CDP-diacylglycerol--glycerol-3-phosphate 3-phosphatidyltransferase synthesizes phosphatidylglycerophosphate (PGP). Sixth, phosphatidylglycerophosphatase and protein-tyrosine phosphatase dephosphorylates PGP to form phosphatidylglycerol (PG). Last, cardiolipin synthase catalyzes the synthesis of cardiolipin by transferring a phosphatidyl group from a second CDP-diacylglycerol to PG. It requires a divalent metal cation cofactor.

References:
PMID 16678169, PMID 21173190, PMID 22409430, PMID 16460752, PMID 24549054, PMID 7772607, PMID 14702039, PMID 17974005